The Consensus Genome-Scale Metabolic Model of Yeast (vttresearch/Comp2GPR): Transport [m, mm]
Organism: Saccharomyces cerevisiae S288C
6 reactions and 3 genes.

1. H+ transport, mitochondrion-mitochondrial membrane
   H+ [mitochondrion] <-> H+ [mitochondrial membrane]

2. glycerol 3-phosphate transport, mitochondrion-mitochondrial membrane
   glycerol 3-phosphate [mitochondrion] <-> glycerol 3-phosphate [mitochondrial membrane]

3. CMP transport, mitochondrion-mitochondrial membrane
   CMP [mitochondrion] <-> CMP [mitochondrial membrane]
   Genes: RIM2 [YBR192W]

4. CTP transport, mitochondrion-mitochondrial membrane
   CTP [mitochondrion] <-> CTP [mitochondrial membrane]
   Genes: RIM2 [YBR192W]

5. phosphate transport, mitochondrion-mitochondrial membrane
   phosphate [mitochondrion] <-> phosphate [mitochondrial membrane]
   Genes: PIC2 [YER053C] or MIR1 [YJR077C]

6. diphosphate transport, mitochondrion-mitochondrial membrane
   diphosphate [mitochondrion] <-> diphosphate [mitochondrial membrane]